model_PCC7942_SER_SOLARIS (yazid-hoblos/SOLARIS): Cofactor biosynthesis: Vitamin B6
Organism: an organism or community that the file does not name
3 reactions and 2 genes.
The model file names no subsystems; reactions are grouped by the subsystem or pathway that their identifiers have in BiGG, VMH, KEGG or MetaCyc, so a group may be only a fragment of its pathway.

- NAD+ + O-Phospho-4-hydroxy-L-threonine => 2-Amino-3-phosphonopropanoate + H+ + NADH in the cytosol. 4-hydroxythreonine-4-phosphate dehydrogenase, encoded by SYNPCC7942_RS04160.
- 2-Amino-3-phosphonopropanoate + H+ => 3-Amino-2-oxopropyl phosphate + CO2 in the cytosol. 2-Amino-3-oxo-4-phosphonooxybutyrate decarboxylation (spontaneous), no gene assigned.
- 3-Amino-2-oxopropyl phosphate + 1-deoxy-D-xylulose 5-phosphate <=> 2 H2O + H+ + Pyridoxine 5'-phosphate + Phosphate in the cytosol. Pyridoxine 5'-phosphate synthase, encoded by SYNPCC7942_RS06115.

Genes: SYNPCC7942_RS06115, SYNPCC7942_RS04160